# Cardiolipin Biosynthesis CL(a-13:0/i-17:0/a-13:0/a-13:0) (SMP0046887, PW047793)

Organism: Homo sapiens
Category: Disease

## Reactions
1. NADH + Dihydroxyacetone phosphate + Hydrogen Ion => NAD + Glycerol 3-phosphate; enzyme: Glycerol-3-phosphate dehydrogenase [NAD(+)], cytoplasmic (GPD1)
2. Anteisotridecanoyl-CoA + Glycerol 3-phosphate => Coenzyme A + LPA(a-13:0/0:0); enzyme: Glycerol-3-phosphate acyltransferase 1, mitochondrial (GPAM)
3. Isoheptadecanoyl-CoA + LPA(a-13:0/0:0) => Coenzyme A + PA(a-13:0/i-17:0); enzyme: 1-acyl-sn-glycerol-3-phosphate acyltransferase epsilon (AGPAT5)
4. Cytidine triphosphate + PA(a-13:0/i-17:0) => CDP-DG(a-13:0/i-17:0) + Pyrophosphate; enzyme: Phosphatidate cytidylyltransferase 2 (CDS2); EC 2.7.7.41
5. CDP-DG(a-13:0/i-17:0) + Glycerol 3-phosphate => Cytidine monophosphate + PGP(a-13:0/i-17:0); enzyme: CDP-diacylglycerol--glycerol-3-phosphate 3-phosphatidyltransferase, mitochondrial (PGS1); EC 2.7.8.5
6. Water + PGP(a-13:0/i-17:0) => Phosphate + PG(a-13:0/i-17:0); enzyme: Phosphatidylglycerophosphatase and protein-tyrosine phosphatase 1 (PTPMT1)
7. CDP-DG(a-13:0/a-13:0) + PG(a-13:0/i-17:0) => Cytidine monophosphate + CL(a-13:0/i-17:0/a-13:0/a-13:0); enzyme: Cardiolipin synthase (CRLS1)

## Linked pathways
Glycolysis via Dihydroxyacetone phosphate

## Proteins
Phosphatidate cytidylyltransferase 2 (CDS2, O95674); Cardiolipin synthase (CRLS1, Q9UJA2); CDP-diacylglycerol--glycerol-3-phosphate 3-phosphatidyltransferase, mitochondrial (PGS1, Q32NB8); Glycerol-3-phosphate acyltransferase 1, mitochondrial (GPAM, Q9HCL2); Glycerol-3-phosphate dehydrogenase [NAD(+)], cytoplasmic (GPD1, P21695); Phosphatidylglycerophosphatase and protein-tyrosine phosphatase 1 (PTPMT1, Q8WUK0); 1-acyl-sn-glycerol-3-phosphate acyltransferase epsilon (AGPAT5, Q9NUQ2)

## Metabolites
Anteisotridecanoyl-CoA; CDP-DG(a-13:0/a-13:0); CDP-DG(a-13:0/i-17:0); CL(a-13:0/i-17:0/a-13:0/a-13:0); Coenzyme A; Cytidine monophosphate; Cytidine triphosphate; Dihydroxyacetone phosphate; Glycerol 3-phosphate; Hydrogen Ion; Isoheptadecanoyl-CoA; LPA(a-13:0/0:0); NAD; NADH; PA(a-13:0/i-17:0); PG(a-13:0/i-17:0); PGP(a-13:0/i-17:0); Phosphate; Pyrophosphate; Water

## Description
Cardiolipin (CL) is an important component of the inner mitochondrial membrane where it constitutes about 20% of the total lipid composition. It is essential for the optimal function of numerous enzymes that are involved in mitochondrial energy metabolism. (Wikipedia) Cardiolipin biosynthesis occurs mainly in the mitochondria, but there also exists an alternative synthesis route for CDP-diacylglycerol that takes place in the endoplasmic reticulum. This second route may supplement this pathway. All membrane-localized enzymes are coloured dark green in the image. First, dihydroxyacetone phosphate (or glycerone phosphate) from glycolysis is used by the cytosolic enzyme glycerol-3-phosphate dehydrogenase [NAD(+)] to synthesize sn-glycerol 3-phosphate. Second, the mitochondrial outer membrane enzyme glycerol-3-phosphate acyltransferase esterifies an acyl-group to the sn-1 position of sn-glycerol 3-phosphate to form 1-acyl-sn-glycerol 3-phosphate (lysophosphatidic acid or LPA). Third, the enzyme 1-acyl-sn-glycerol-3-phosphate acyltransferase converts LPA into phosphatidic acid (PA or 1,2-diacyl-sn-glycerol 3-phosphate) by esterifying an acyl-group to the sn-2 position of the glycerol backbone. PA is then transferred to the inner mitochondrial membrane to continue cardiolipin synthesis. Fourth, magnesium-dependent phosphatidate cytidylyltransferase catalyzes the conversion of PA into CDP-diacylglycerol. Fifth, CDP-diacylglycerol--glycerol-3-phosphate 3-phosphatidyltransferase synthesizes phosphatidylglycerophosphate (PGP). Sixth, phosphatidylglycerophosphatase and protein-tyrosine phosphatase dephosphorylates PGP to form phosphatidylglycerol (PG). Last, cardiolipin synthase catalyzes the synthesis of cardiolipin by transferring a phosphatidyl group from a second CDP-diacylglycerol to PG. It requires a divalent metal cation cofactor. Newly synthesized cardiolipins undergo remodeling, a process carried out by the enzyme tafazzin. A mutated tafazzin gene disrupts this post-synthetic remodeling and causes Barth syndrome (BTHS), an X-linked human disease (PMID: 16973164). BTHS patients seem to lack acyl specificity and consequently, many potential cardiolipin species can exist (PMID: 16226238).

## References
PMID 16678169, PMID 21173190, PMID 22409430, PMID 18238778, PMID 16460752, PMID 24549054, PMID 7772607, PMID 14702039, PMID 17974005